Nucleotide interconversion in Enterococcus faecium E980
Subsystem of AGORA2 Enterococcus faecium E980, a genome-scale metabolic model of Enterococcus faecium E980, version 2.01. It holds 64 reactions and 56 genes.

1. Adenylate Kinase (ADK1), EC 2.7.4.3
   AMP + ATP <=> 2 ADP  (cytosol)
   Genes: 529885.3.481_17.peg

2. Adentylate Kinase (GTP) (ADK3), EC 2.7.4.10, 2.7.4.4
   AMP + GTP <=> ADP + GDP  (cytosol)
   Genes: 529885.3.481_17.peg

3. Adenylate Cyclase (ADNCYC), EC 4.6.1.1
   ATP => 3,5-cyclic AMP(1-) + Diphosphate  (cytosol)
   Genes: (WP_002315657.1 or EFME980_RS10200) or (EFME980_RS10200 or WP_002315657.1)

4. Adenosine Kinase (ADNK1), EC 2.7.1.20, 2.7.1.74
   Adenosine + ATP => ADP + AMP + H+  (cytosol)
   Genes: EFME980_RS11220 or WP_002291970.1

5. ADPribose Diphosphatase (ADPRDP), EC 3.6.1.13
   ADPribose + H2O => AMP + 2 H+ + alpha-D-Ribose 5-phosphate  (cytosol)
   Genes: WP_002329574.1 or EFME980_RS13615 or WP_002292665.1 or EFME980_RS08885

6. 3, 5-Bisphosphate Nucleotidase (BPNT), EC 3.1.3.7, 3.1.3.97
   H2O + adenosine 3,5-bismonophosphate(4-) => AMP + phosphate  (cytosol)

7. ATPcytidine 5-Phosphotransferase (CYTDK1), EC 2.7.1.213, 2.7.1.48
   ATP + Cytidine => ADP + CMP + H+  (cytosol)
   Genes: EFME980_RS16800 or udk

8. cytidine kinase (GTP) (CYTDK2), EC 2.7.1.213, 2.7.1.48
   Cytidine + GTP => CMP + GDP + H+  (cytosol)
   Genes: EFME980_RS16800 or udk

9. Cytidylate Kinase (CMP) (CYTK1), EC 2.7.4.14, 2.7.4.25
   ATP + CMP <=> ADP + CDP  (cytosol)
   Genes: WP_002290175.1 or EFME980_RS04255

10. adenylate kinase (CTP) (ADK5)
   AMP + CTP <=> ADP + CDP  (cytosol)
   Genes: 529885.3.481_17.peg

11. Nucleoside-Diphosphate Kinase (ATP:CDP) (NDPK3), EC 2.7.4.6
   ATP + CDP <=> ADP + CTP  (cytosol)
   Genes: EFME980_RS16485 or WP_002293327.1

12. ribonucleoside-triphosphate reductase (CTP) (RNTR3), EC 1.17.4.2
   CTP + Reduced thioredoxin => dCTP + H2O + Oxidized thioredoxin  (cytosol)
   Genes: EFME980_RS12415

13. adenylate kinase (dCTP) (ADK8)
   AMP + dCTP <=> ADP + dCDP  (cytosol)
   Genes: 529885.3.481_17.peg

14. Cytidylate Kinase (dCMP) (CYTK2), EC 2.7.4.13, 2.7.4.14, 2.7.4.25
   ATP + dCMP <=> ADP + dCDP  (cytosol)
   Genes: WP_002290175.1 or EFME980_RS04255

15. Nucleoside-Diphosphate Kinase (ATP:dCDP) (NDPK7), EC 2.7.4.6
   ATP + dCDP <=> ADP + dCTP  (cytosol)
   Genes: EFME980_RS16485 or WP_002293327.1

16. Ribonucleoside-Diphosphate Reductase (CDP) (RNDR3), EC 1.17.4.1
   CDP + Reduced thioredoxin => dCDP + H2O + Oxidized thioredoxin  (cytosol)
   Genes: (EFME980_RS04060 or EFME980_RS06865) and (EFME980_RS06860 or EFME980_RS04055 or EFME980_RS13720) and EFME980_RS09950

17. Deoxyadenosine Kinase (DADNK), EC 2.7.1.145, 2.7.1.74, 2.7.1.76
   ATP + 2-deoxyadenosine => ADP + dAMP(2-) + H+  (cytosol)
   Genes: (EFME980_RS16565 or EFME980_RS16305 or EFME980_RS17340) and (WP_002315605.1 or EFME980_RS16565 or EFME980_RS16305 or WP_002293604.1 or EFME980_RS17340 or WP_016853096.1)

18. ATP:AMP Phosphotransferase Ec:2.7.4.11 (r0345)
   ATP + dAMP(2-) <=> ADP + dADP  (cytosol)
   Genes: EFME980_RS06310 or E6A31_RS00440

19. adenylate kinase (dATP) (ADK7)
   AMP + dATP <=> ADP + dADP  (cytosol)
   Genes: 529885.3.481_17.peg

20. guanylate kinase (GMPdATP) (GK2), EC 2.7.4.8
   dATP + GMP <=> dADP + GDP  (cytosol)
   Genes: EFME980_RS15160 or EFME980_RS07395 or WP_002293062.1 or WP_024636323.1

21. Nucleoside-Diphosphate Kinase (ATP:dADP) (NDPK8), EC 2.7.4.6
   ATP + dADP <=> ADP + dATP  (cytosol)
   Genes: EFME980_RS16485 or WP_002293327.1

22. Deoxyuridine Kinase (ATP:Deoxyuridine) (DURIK1), EC 2.7.1.145, 2.7.1.21
   ATP + Deoxyuridine => ADP + dUMP + H+  (cytosol)
   Genes: WP_002291517.1 or EFME980_RS09800

23. Thymidylate Synthase (TMDS), EC 2.1.1.45
   dUMP + 5,10-Methylenetetrahydrofolate => 7,8-Dihydrofolate + dTMP  (cytosol)
   Genes: 529885.3.75_20.peg

24. DTMP Kinase (DTMPK), EC 2.7.4.12, 2.7.4.13, 2.7.4.9
   ATP + dTMP => ADP + dTDP  (cytosol)
   Genes: EFME980_RS12375 or WP_002292339.1

25. adenylate kinase (dTTP) (ADK10)
   AMP + dTTP <=> ADP + dTDP  (cytosol)
   Genes: 529885.3.481_17.peg

26. Nucleoside-Diphosphate Kinase (ATP:dTDP) (NDPK4), EC 2.7.4.6
   ATP + dTDP <=> ADP + dTTP  (cytosol)
   Genes: EFME980_RS16485 or WP_002293327.1

27. ATP:dUMP Phosphotransferase (URIDK3), EC 3.2.1.18
   ATP + dUMP <=> ADP + dUDP  (cytosol)
   Genes: (EFME980_RS07395 or EFME980_RS15160 or WP_002293062.1 or WP_024636323.1) or WP_002292339.1

28. adenylate kinase (dUTP) (ADK11)
   AMP + dUTP <=> ADP + dUDP  (cytosol)
   Genes: 529885.3.481_17.peg

29. Nucleoside-Diphosphate Kinase (ATP:dUDP) (NDPK6), EC 2.7.4.6
   ATP + dUDP <=> ADP + dUTP  (cytosol)
   Genes: EFME980_RS16485 or WP_002293327.1

30. Deoxyuridine Phosphorylase (DURIPP), EC 2.4.2.1, 2.4.2.2, 2.4.2.3, 2.4.2.4
   Deoxyuridine + phosphate <=> 2-Deoxy-D-ribose 1-phosphate + uracil  (cytosol)
   Genes: (EFME980_RS08580 or EFME980_RS08585) or (WP_002291105.1 or EFME980_RS08540) or (WP_002291120.1 or WP_002291121.1)

31. Guanosine ribohydrolase (GNNUC), EC 3.2.2.1
   Guanosine + H2O => Guanine + D-ribose  (cytosol)
   Genes: WP_002292807.1

32. Inosine hydrolase (INSH), EC 3.2.2.8
   H2O + Inosine => Hypoxanthine + D-ribose  (cytosol)
   Genes: WP_002292807.1 or WP_002291972.1

33. Nucleoside-Diphosphate Kinase (ATP:GDP) (NDPK1), EC 2.7.4.6
   ATP + GDP <=> ADP + GTP  (cytosol)
   Genes: EFME980_RS16485 or WP_002293327.1

34. Nucleoside-Diphosphate Kinase (ATP:DIDP) (NDPK10), EC 2.7.4.6
   ATP + dIDP <=> ADP + dITP(4-)  (cytosol)
   Genes: WP_002293327.1

35. Nucleoside-Diphosphate Kinase (ATP:UDP) (NDPK2), EC 2.7.4.6
   ATP + UDP <=> ADP + UTP  (cytosol)
   Genes: 529885.3.2527_16.peg

36. CTP Synthase (NH3) (CTPS1), EC 6.3.4.2
   ATP + Ammonium + UTP => ADP + CTP + 2 H+ + phosphate  (cytosol)
   Genes: EFME980_RS04765

37. UTPcytidine 5-phosphotransferase (CYTDK4), EC 2.7.1.48
   Cytidine + UTP => CMP + H+ + UDP  (cytosol)
   Genes: EFME980_RS16800 or udk

38. ribonucleoside-triphosphate reductase (UTP) (RNTR4), EC 1.17.4.2
   Reduced thioredoxin + UTP => dUTP + H2O + Oxidized thioredoxin  (cytosol)
   Genes: EFME980_RS12415

39. Uridine triphosphate:AMP phosphotransferase (UTPATPT), EC 2.7.4.10
   AMP + UTP <=> ADP + UDP  (cytosol)
   Genes: 529885.3.481_17.peg

40. ATP:nucleoside-phosphate phosphotransferase (NPPH)
   ATP + Nucleoside phosphate <=> ADP + Nucleoside diphosphate  (cytosol)
   Genes: WP_002293062.1 or WP_024636323.1 or EFME980_RS07395 or EFME980_RS15160

41. Purine-Nucleoside Phosphorylase (Adenosine) (PUNP1), EC 2.4.2.1
   Adenosine + phosphate <=> Adenine + alpha-D-Ribose 1-phosphate  (cytosol)
   Genes: (EFME980_RS08585 or EFME980_RS08580) or (WP_002291121.1 or WP_002291120.1)

42. adenine deaminase (ADD), EC 3.5.4.2
   Adenine + H2O + H+ => Hypoxanthine + Ammonium  (cytosol)
   Genes: WP_002291345.1 or EFME980_RS09185

43. Purine-Nucleoside Phosphorylase (Xanthosine) (PUNP7), EC 2.4.2.-, 2.4.2.1
   phosphate + xanthosine <=> alpha-D-Ribose 1-phosphate + Xanthine  (cytosol)
   Genes: (EFME980_RS08585 or EFME980_RS08580) or (WP_002291120.1 or WP_002291121.1)

44. Ribonucleoside-Diphosphate Reductase (ADP) (RNDR1), EC 1.17.4.1
   ADP + Reduced thioredoxin => dADP + H2O + Oxidized thioredoxin  (cytosol)
   Genes: (EFME980_RS13720 or EFME980_RS04055 or EFME980_RS06860) and EFME980_RS09950 and (EFME980_RS04060 or EFME980_RS06865)

45. Ribonucleoside-Diphosphate Reductase (GDP) (RNDR2), EC 1.17.4.1
   GDP + Reduced thioredoxin => dGDP + H2O + Oxidized thioredoxin  (cytosol)
   Genes: (EFME980_RS06865 or EFME980_RS04060) and (EFME980_RS06860 or EFME980_RS04055 or EFME980_RS13720) and EFME980_RS09950

46. adenylate kinase (dGTP) (ADK9)
   AMP + dGTP <=> ADP + dGDP  (cytosol)
   Genes: 529885.3.481_17.peg

47. Deoxyguanylate Kinase (dGMP:ATP) (DGK1), EC 2.7.4.12, 2.7.4.13, 2.7.4.8
   ATP + dGMP <=> ADP + dGDP  (cytosol)
   Genes: (EFME980_RS15160 or EFME980_RS07395 or WP_024636323.1 or WP_002293062.1) or (EFME980_RS07395 or EFME980_RS15160 or WP_024636323.1 or WP_002293062.1)

48. Nucleoside-Diphosphate Kinase (ATP:dGDP) (NDPK5), EC 2.7.4.6
   ATP + dGDP <=> ADP + dGTP  (cytosol)
   Genes: EFME980_RS16485 or WP_002293327.1

49. Nucleoside triphosphate tripolyhydrolase (NTPTP1), EC 3.1.5.1
   dGTP + H2O => Deoxyguanosine + triphosphate(5-)  (cytosol)
   Genes: EFME980_RS14260

50. ATP:Deoxyguanosine 5-Phosphotransferase (r0456), EC 2.7.1.113
   ATP + Deoxyguanosine => ADP + dGMP + H+  (cytosol)
   Genes: ((EFME980_RS17340 or EFME980_RS16305 or EFME980_RS16565) and (WP_002315605.1 or EFME980_RS16565 or EFME980_RS16305 or WP_002293604.1 or EFME980_RS17340 or WP_016853096.1)) or (EFME980_RS16305 or EFME980_RS16565 or EFME980_RS17340)

51. adenylate kinase (Inorganic triphosphate) (ADK2), EC 2.7.4.3
   AMP + triphosphate(5-) <=> ADP + Diphosphate  (cytosol)
   Genes: E6A31_RS00440 or EFME980_RS06310

52. Ribonucleoside-Diphosphate Reductase (UDP) (RNDR4), EC 1.17.4.1
   Reduced thioredoxin + UDP => dUDP + H2O + Oxidized thioredoxin  (cytosol)
   Genes: (EFME980_RS06865 or EFME980_RS04060) and (EFME980_RS13720 or EFME980_RS06860 or EFME980_RS04055) and EFME980_RS09950

53. ribonucleoside-triphosphate reductase (ATP) (RNTR1), EC 1.17.4.2
   ATP + Reduced thioredoxin => dATP + H2O + Oxidized thioredoxin  (cytosol)
   Genes: EFME980_RS12415

54. ribonucleoside-triphosphate reductase (GTP) (RNTR2), EC 1.17.4.2
   GTP + Reduced thioredoxin => dGTP + H2O + Oxidized thioredoxin  (cytosol)
   Genes: EFME980_RS12415

55. Thymidine Kinase (ATP:Thymidine) (TMDK1), EC 2.7.1.145, 2.7.1.21
   ATP + Thymidine => ADP + dTMP + H+  (cytosol)
   Genes: WP_002291517.1 or EFME980_RS09800

56. UMP Kinase (UMPK), EC 2.7.4.14, 2.7.4.22, 2.7.4.4
   ATP + UMP <=> ADP + UDP  (cytosol)
   Genes: (E6A31_RS00440 or EFME980_RS06310) or (WP_002293062.1 or WP_024636323.1 or EFME980_RS15160 or EFME980_RS07395)

57. Xanthosine hydrolase (XTSNH), EC 3.2.2.8
   H2O + xanthosine => D-ribose + Xanthine  (cytosol)
   Genes: WP_002292807.1

58. Adenylosuccinate Synthase (ADSS), EC 6.3.4.4
   L-aspartate + GTP + IMP => N6-(1,2-Dicarboxyethyl)-AMP + GDP + 2 H+ + phosphate  (cytosol)
   Genes: 529885.3.1953.peg

59. ITPcytidine 5-phosphotransferase (CYTDK3), EC 2.7.4.14
   Cytidine + ITP(3-) => CMP + H+ + IDP(3-)  (cytosol)
   Genes: EFME980_RS04255 or WP_002290175.1

60. Nucleoside-Diphosphate Kinase (ATP:IDP) (NDPK9), EC 2.7.4.6
   ATP + IDP(3-) <=> ADP + ITP(3-)  (cytosol)
   Genes: EFME980_RS16485 or WP_002293327.1

61. Guanylate Kinase (GMP:ATP) (GK1), EC 2.7.4.8
   ATP + GMP <=> ADP + GDP  (cytosol)
   Genes: (WP_024636323.1 or WP_002293062.1 or EFME980_RS15160 or EFME980_RS07395) or (EFME980_RS07395 or EFME980_RS15160 or WP_002293062.1 or WP_024636323.1)

62. GMP Reductase (GMPR), EC 1.7.1.7
   GMP + 2 H+ + NADPH => IMP + NADP+ + Ammonium  (cytosol)
   Genes: 529885.3.1647.peg

63. IMP Dehydrogenase (IMPD), EC 1.1.1.205
   H2O + IMP + NAD+ => H+ + NADH + Xanthosine 5-phosphate  (cytosol)
   Genes: 529885.3.942_19.peg

64. GMP Synthase (GMPS2), EC 6.3.5.2
   ATP + L-glutamine + H2O + Xanthosine 5-phosphate => AMP + L-glutamate + GMP + 2 H+ + Diphosphate  (cytosol)
   Genes: 529885.3.2531_17.peg